# Phosphotransferase system (PTS) - Burkholderia mallei FMH 23344
KEGG pathway bmaf02060
Organism: Burkholderia mallei FMH 23344 (Prokaryotes > Bacteria > Betaproteobacteria > Burkholderia)
Genes are placed on KEGG's reference pathway by orthology. The organism may not use every step.
Class: Environmental Information Processing > Membrane transport

The phosphoenolpyruvate (PEP)-dependent phosphotransferase system (PTS) is a major mechanism used by bacteria for uptake of carbohydrates, particularly hexoses, hexitols, and disaccharides, where the source of energy is from PEP. The PTS consists of two general components, enzyme I (EI) and histidine phosphocarrier protein (HPr), and of membrane-bound sugar specific permeases (enzymes II). Each enzyme II (EII) complex consists of one or two hydrophobic integral membrane domains (domains C and D) and two hydrophilic domains (domains A and B). EII complexes may exist as distinct proteins or as a single multidomain protein. The PTS catalyzes the uptake of carbohydrates and their conversion into their respective phosphoesters during transport. There are four successive phosphoryl transfers in the PTS. Initial autophosphorylation of EI, using PEP as a substrate, is followed by transfer of the phosphoryl group from EI to HPr. EIIA catalyzes the self-phosphoryl transfer from HPr after which the phosphoryl group is transferred to histidine or cysteine residues of EIIB. The sugar is transported through the membrane-bound EIIC and is phosphorylated by the appropriate sugar-specific EIIB.

## Interactions and regulation (reference wiring, genes placed by orthology)
Key: -> activation, -| inhibition, => induced expression, =| repressed expression, --- binding, -+- dissociation, ..> indirect effect, -/- lost interaction, ... state change.
ptsP -> DM51_2806 [ptsH] (phosphorylation)
DM51_2806 [ptsH] -> nagE; DM51_2807 [manXa] (phosphorylation)
DM51_2807 [manXa] is linked to D-Mannose 6-phosphate (relation type not given)
nagE is linked to N-Acetyl-D-glucosamine 6-phosphate (relation type not given)
ptsP -> ptsP/DM51_2806 [ptsH] (phosphorylation)
D-Mannose is linked to DM51_2807 [manXa] (relation type not given)
N-Acetyl-D-glucosamine is linked to nagE (relation type not given)
Nitrogen is linked to ptsN (relation type not given)

## Genes
ptsP (DM51_2805): phosphoenolpyruvate-protein phosphotransferase [K08483; EC 2.7.3.9]
DM51_2806: phosphocarrier, HPr family protein [K02784]
nagE (DM51_2768): PTS system, N-acetylglucosamine-specific IIBC component [K02804; EC 2.7.1.193]
DM51_2807: PTS system fructose IIA component family protein [K02793; EC 2.7.1.191]
ptsP (DM51_2767): phosphoenolpyruvate-protein phosphotransferase [K23993; EC 2.7.3.9, 2.7.1.202]
ptsN (DM51_2707): PTS IIA-like nitrogen-regulatory protein PtsN [K02806; EC 2.7.1.-]
